One subsystem of Generic genome-scale metabolic model of Homo sapiens (saracardoso/Metabolic_Models), a genome-scale metabolic model of Homo sapiens: 19 reactions and 16 genes.

1. HMR_3275, EC 1.3.8.7, 1.3.8.8, 1.3.8.9, 1.3.99.-
   FAD + linoleoyl-CoA -> FADH2 + trans,cis,cis-2,9,12-octadecatrienoyl-CoA  (mitochondria)
   Genes: ACADVL or ACADL or ACADM or ACAD9
   Evidence: PMID 8973539, 10407780, 11356167
   MetaNetX MNXR125224

2. HMR_3277, EC 4.2.1.17
   H2O + trans,cis,cis-2,9,12-octadecatrienoyl-CoA -> (3S)-3-hydroxylinoleoyl-CoA  (mitochondria)
   Genes: HADHA and EHHADH and ECHS1
   Evidence: PMID 9920399, 10407780, 7923814, 9568246

3. HMR_3278, EC 1.1.1.35, 1.1.1.211
   (3S)-3-hydroxylinoleoyl-CoA + NAD+ -> 3-oxolinoleoyl-CoA + H+ + NADH  (mitochondria)
   Genes: HSD17B10 and HADHA and HADH
   Evidence: PMID 7846063

4. HMR_3279, EC 2.3.1.16, 1.1.1.211
   3-oxolinoleoyl-CoA + CoA -> acetyl-CoA + cis,cis-palmito-7,10-dienoyl-CoA  (mitochondria)
   Genes: HADHA and HADHB and ACAA2
   Evidence: PMID 10407780, 9920399, 7923814, 9568246

5. HMR_3280, EC 1.3.8.7, 1.3.8.8, 1.3.8.9, 1.3.99.-
   cis,cis-palmito-7,10-dienoyl-CoA + FAD -> FADH2 + trans,cis,cis-2,7,10-hexadecatrienoyl-CoA  (mitochondria)
   Genes: ACADVL or ACADL or ACADM or ACAD9
   Evidence: PMID 8973539, 10407780, 11356167

6. HMR_3281, EC 4.2.1.17
   H2O + trans,cis,cis-2,7,10-hexadecatrienoyl-CoA -> (3S)-3-hydroxy-cis,cis-palmito-7,10-dienoyl-CoA  (mitochondria)
   Genes: HADHA and EHHADH and ECHS1
   Evidence: PMID 9920399, 9568246, 7923814, 10407780, 7775433, 10407780

7. HMR_3282, EC 1.1.1.35, 1.1.1.211
   (3S)-3-hydroxy-cis,cis-palmito-7,10-dienoyl-CoA + NAD+ -> 3-oxo-cis,cis-7,10-hexadecadienoyl-CoA + H+ + NADH  (mitochondria)
   Genes: HSD17B10 and HADHA and HADH
   Evidence: PMID 10407780, 7775433

8. HMR_3283, EC 2.3.1.16, 1.1.1.211
   3-oxo-cis,cis-7,10-hexadecadienoyl-CoA + CoA -> acetyl-CoA + cis,cis-myristo-5,8-dienoyl-CoA  (mitochondria)
   Genes: HADHA and HADHB and ACAA2
   Evidence: PMID 10407780, 9568246, 7923814, 9920399, 7775433, 10407780

9. HMR_3284, EC 1.3.8.7, 1.3.8.8, 1.3.8.9, 1.3.99.-
   cis,cis-myristo-5,8-dienoyl-CoA + FAD -> FADH2 + trans-2-cis,cis-5,8-tetradecatrienoyl-CoA  (mitochondria)
   Genes: ACADVL or ACADL or ACADM or ACAD9
   Evidence: PMID 8973539, 10407780, 11356167

10. HMR_3285, EC 4.2.1.17
   H2O + trans-2-cis,cis-5,8-tetradecatrienoyl-CoA -> 3(S)-hydroxy-(5Z,8Z)-tetradecadienoyl-CoA  (mitochondria)
   Genes: HADHA and EHHADH and ECHS1

11. HMR_3286, EC 1.1.1.35, 1.1.1.211
   3(S)-hydroxy-(5Z,8Z)-tetradecadienoyl-CoA + NAD+ -> 3-oxo-cis,cis-5,8-tetradecadienoyl-CoA + H+ + NADH  (mitochondria)
   Genes: HSD17B10 and HADHA and HADH

12. HMR_3287, EC 2.3.1.16, 1.1.1.211
   3-oxo-cis,cis-5,8-tetradecadienoyl-CoA + CoA -> acetyl-CoA + cis,cis-3,6-dodecadienoyl-CoA  (mitochondria)
   Genes: HADHA and HADHB and ACAA2

13. HMR_3288, EC 5.3.3.8, 5.3.3.-
   cis,cis-3,6-dodecadienoyl-CoA -> trans,cis-lauro-2,6-dienoyl-CoA  (mitochondria)
   Genes: ECH1 or ECI1 or ECI2 or EHHADH
   Evidence: PMID 10407780
   KEGG R04756; MetaNetX MNXR109096

14. HMR_3290, EC 4.2.1.17
   H2O + trans,cis-lauro-2,6-dienoyl-CoA -> (3S)-3-hydroxydodec-cis-6-enoyl-CoA  (mitochondria)
   Genes: HADHA and EHHADH and ECHS1
   Evidence: PMID 9920399, 10407780, 7923814, 9568246
   MetaNetX MNXR125225

15. HMR_3292, EC 1.1.1.35, 1.1.1.211
   (3S)-3-hydroxydodec-cis-6-enoyl-CoA + NAD+ -> 3-oxolaur-6-cis-enoyl-CoA + H+ + NADH  (mitochondria)
   Genes: HSD17B10 and HADHA and HADH

16. HMR_3293, EC 2.3.1.16, 1.1.1.211
   3-oxolaur-6-cis-enoyl-CoA + CoA -> 4-cis-decenoyl-CoA + acetyl-CoA  (mitochondria)
   Genes: HADHA and HADHB and ACAA2
   Evidence: PMID 7923814, 9920399, 10407780, 9568246

17. HMR_3294, EC 1.3.8.7, 1.3.8.8, 1.3.8.9, 1.3.99.-
   4-cis-decenoyl-CoA + FAD -> 2-trans-4-cis-decadienoyl-CoA + FADH2  (mitochondria)
   Genes: ACADVL or ACADL or ACADM or ACAD9
   Evidence: PMID 8973539, 10407780, 11356167

18. 2, 4-Dienoyl Coenzyme A Reductase (NADPH), EC 1.3.1.34
   2-trans-4-cis-decadienoyl-CoA + H+ + NADH -> NAD+ + trans-3-decenoyl-CoA  (mitochondria)
   Genes: DECR1 or DECR2
   Evidence: PMID 7775433, 11356164
   MetaNetX MNXR124610

19. HMR_3298, EC 5.3.3.8
   (2E)-decenoyl-CoA <-> trans-3-decenoyl-CoA  (mitochondria)
   Genes: ECI1 or ECI2
   Evidence: PMID 11356164, 7775433
   MetaNetX MNXR118942

Genes: ACADVL, ACADL, ACADM, ACAD9, HADHA, EHHADH, ECHS1, HSD17B10, HADH, HADHB, ACAA2, ECH1, ECI1, ECI2, DECR1, DECR2

Subsystem: Beta oxidation of di-unsaturated fatty acids (n-6) (mitochondrial)